1261057.4 (emmamglass/bacterialvaginosis_interactions): genome-scale metabolic model of Gardnerella vaginalis JCP7275
File 1261057.4.sbml in the GitHub repository emmamglass/bacterialvaginosis_interactions.

The model has 759 reactions, 835 metabolites and 385 genes. Metabolites by compartment: cytosol 757, extracellular 78.
The model file names no subsystems; reactions are grouped by the subsystem or pathway that their identifiers have in BiGG, VMH, KEGG or MetaCyc, so a group may be only a fragment of its pathway.

Subsystems (reactions, genes):
- Reactions with no subsystem: 97, 43
- Exchange and demand reactions: 79, 0
- Transport: 68, 0
- Purine metabolism: 60, 51
- Pyrimidine metabolism: 32, 34
- Metabolism of xenobiotics by cytochrome P450: 20, 2
- Glycolysis / Gluconeogenesis: 18, 30
- Pentose phosphate pathway: 16, 22
- Galactose metabolism: 15, 14
- Cysteine and methionine metabolism: 15, 16
- One carbon pool by folate: 14, 9
- Glycine, serine and threonine metabolism: 13, 13
- Arginine and proline metabolism: 13, 10
- Amino sugar and nucleotide sugar metabolism: 12, 9
- Phenylalanine, tyrosine and tryptophan biosynthesis: 12, 10
- Nicotinate and nicotinamide metabolism: 10, 13
- Porphyrin and chlorophyll metabolism: 10, 11
- Terpenoid backbone biosynthesis: 9, 6
- Alanine, aspartate and glutamate metabolism: 9, 13
- Pantothenate and CoA biosynthesis: 9, 6
- Fatty acid biosynthesis: 9, 5
- Folate biosynthesis: 9, 5
- Fructose and mannose metabolism: 8, 8
- Peptidoglycan biosynthesis: 8, 6
- Starch and sucrose metabolism: 8, 11
- Pentose and glucuronate interconversions: 8, 8
- Ubiquinone and other terpenoid-quinone biosynthesis: 8, 4
- Glycerolipid metabolism: 7, 8
- Glycerophospholipid metabolism: 7, 5
- Thiamine metabolism: 7, 6
- Streptomycin biosynthesis: 6, 11
- Drug metabolism - other enzymes: 6, 5
- Sphingolipid metabolism: 5, 6
- Phenylalanine metabolism: 5, 9
- Tyrosine metabolism: 5, 5
- Propanoate metabolism: 5, 6
- Selenocompound metabolism: 4, 10
- Valine, leucine and isoleucine degradation: 4, 3
- Pyruvate metabolism: 4, 4
- Drug metabolism - cytochrome P450: 4, 2
- Riboflavin metabolism: 4, 3
- Primary bile acid biosynthesis: 4, 1
- Taurine and hypotaurine metabolism: 3, 2
- Lysine biosynthesis: 3, 5
- Citrate cycle (TCA cycle): 3, 3
- Glyoxylate and dicarboxylate metabolism: 3, 4
- Valine, leucine and isoleucine biosynthesis: 3, 3
- Aminobenzoate degradation: 3, 3
- D-Glutamine and D-glutamate metabolism: 3, 4
- Carbon fixation in photosynthetic organisms: 3, 4
- Vitamin B6 metabolism: 3, 2
- Aminoacyl-tRNA biosynthesis: 2, 4
- Naphthalene degradation: 2, 2
- Fatty Acid Degradation: 2, 2
- Butanoate metabolism: 2, 2
- D-Alanine metabolism: 2, 4
- Cyanoamino acid metabolism: 2, 1
- Tryptophan metabolism: 2, 3
- Nitrogen metabolism: 2, 4
- Methane metabolism: 2, 2
- Biotin metabolism: 2, 1
- Inositol phosphate metabolism: 2, 1
- Glutathione metabolism: 2, 1
- Carotenoid biosynthesis: 2, 0
- hypotaurine degradation: 2, 0
- pyoverdine I biosynthesis: 2, 0
- superpathway of phospholipid biosynthesis I (bacteria): 2, 0
- cyanate degradation: 1, 1
- Chloroalkane and chloroalkene degradation: 1, 2
- Glycosphingolipid biosynthesis - ganglio series: 1, 2
- Phenylpropanoid biosynthesis: 1, 1
- Steroid hormone biosynthesis: 1, 1
- Chlorocyclohexane and chlorobenzene degradation: 1, 1
- Butirosin and neomycin biosynthesis: 1, 1
- Styrene degradation: 1, 2
- enterobacterial common antigen biosynthesis: 1, 1
- superpathway of seleno-compound metabolism: 1, 2
- Sulfur metabolism: 1, 1
- glycerol degradation V: 1, 1
- lactose degradation II: 1, 2
- Biosynthesis of ansamycins: 1, 2
- molybdenum cofactor biosynthesis: 1, 2
- Retinol metabolism: 1, 1
- Limonene and pinene degradation: 1, 1
- Caprolactam degradation: 1, 1
- phenazine-1-carboxylate biosynthesis: 1, 1
- Ascorbate and aldarate metabolism: 1, 1
- Histidine metabolism: 1, 1
- Biosynthesis of unsaturated fatty acids: 1, 1
- S-methyl-5'-thioadenosine degradation III: 1, 1
- pyruvate to cytochrome bo oxidase electron transfer: 1, 0
- indole-3-acetate degradation: 1, 0
- rosmarinic acid biosynthesis I: 1, 0
- assimilatory sulfate reduction II: 1, 0
- fructoselysine and psicoselysine degradation: 1, 0
- poly(ribitol phosphate) wall teichoic acid biosynthesis I (B. subtilis): 1, 0
- ajugose biosynthesis I (galactinol-dependent): 1, 0
- L-methionine biosynthesis IV (archaea): 1, 0
- hydrogen production I: 1, 0
- nitrite-dependent anaerobic methane oxidation: 1, 0
- nitrogen fixation II (flavodoxin): 1, 0

Biomass reaction Biomass Reaction: 0.4 Protein biosynthesis + 0.15 RNA transcription + 0.05 DNA replication + 0.05 Lipid + 0.2 Cell Wall polymer + 0.2 Cofactor Pool + 20 H2O + 20 ATP => Biomass + 20 ADP + 20 Phosphate